Biosynthesis of secondary metabolites - Tenacibaculum dicentrarchi (part 1 of 2)
KEGG pathway tdi01110
Organism: Tenacibaculum dicentrarchi (Prokaryotes > Bacteria > Bacteroidota > Tenacibaculum)
Genes are placed on KEGG's reference pathway by orthology. The organism may not use every step.
Class: Pathway map

## Valine/isoleucine biosynthesis, pyruvate => valine / 2-oxobutanoate => isoleucine (module M00019, complete in this genome)
(1) Pyruvate <=> (S)-2-Acetolactate. (S)-2-Acetolactate + CO2 <=> 2 Pyruvate (R00226, EC 2.2.1.6). Catalysed by acetolactate synthase I/II/III large subunit: AUW17_05670; acetolactate synthase I/III small subunit: AUW17_05675.
(2) (S)-2-Acetolactate <=> 3-Hydroxy-3-methyl-2-oxobutanoic acid (R05071, EC 1.1.1.86). Catalysed by ketol-acid reductoisomerase: AUW17_05680.
(3) 3-Hydroxy-3-methyl-2-oxobutanoic acid <=> (R)-2,3-Dihydroxy-3-methylbutanoate. (R)-2,3-Dihydroxy-3-methylbutanoate + NADP+ <=> 3-Hydroxy-3-methyl-2-oxobutanoic acid + NADPH + H+ (R04440, EC 1.1.1.86). Catalysed by ketol-acid reductoisomerase: AUW17_05680.
Alternative to steps 2-3: (S)-2-Acetolactate => (R)-2,3-Dihydroxy-3-methylbutanoate. (R)-2,3-Dihydroxy-3-methylbutanoate + NADP+ <=> (S)-2-Acetolactate + NADPH + H+ (R04439, EC 1.1.1.86). Catalysed by ketol-acid reductoisomerase: AUW17_05680.
(4) (R)-2,3-Dihydroxy-3-methylbutanoate <=> 3-Methyl-2-oxobutanoic acid. (R)-2,3-Dihydroxy-3-methylbutanoate <=> 3-Methyl-2-oxobutanoic acid + H2O (R04441, EC 4.2.1.9). Catalysed by dihydroxy-acid dehydratase: AUW17_05665.
(5) 3-Methyl-2-oxobutanoic acid <=> L-Valine. L-Valine + 2-Oxoglutarate <=> 3-Methyl-2-oxobutanoic acid + L-Glutamate (R01214, EC 2.6.1.42). Catalysed by branched-chain amino acid aminotransferase: AUW17_03310, AUW17_10495.
(6) New starting compound: 2-Oxobutanoate <=> (S)-2-Aceto-2-hydroxybutanoate. Pyruvate + 2-Oxobutanoate <=> (S)-2-Aceto-2-hydroxybutanoate + CO2 (R08648, EC 2.2.1.6). Catalysed by acetolactate synthase I/II/III large subunit: AUW17_05670; acetolactate synthase I/III small subunit: AUW17_05675.
(7) (S)-2-Aceto-2-hydroxybutanoate <=> (R)-3-Hydroxy-3-methyl-2-oxopentanoate (R05069, EC 1.1.1.86). Catalysed by ketol-acid reductoisomerase: AUW17_05680.
(8) (R)-3-Hydroxy-3-methyl-2-oxopentanoate <=> (R)-2,3-Dihydroxy-3-methylpentanoate. (R)-2,3-Dihydroxy-3-methylpentanoate + NADP+ <=> (R)-3-Hydroxy-3-methyl-2-oxopentanoate + NADPH + H+ (R05068, EC 1.1.1.86). Catalysed by ketol-acid reductoisomerase: AUW17_05680.
(9) (R)-2,3-Dihydroxy-3-methylpentanoate <=> (S)-3-Methyl-2-oxopentanoic acid. (R)-2,3-Dihydroxy-3-methylpentanoate <=> (S)-3-Methyl-2-oxopentanoic acid + H2O (R05070, EC 4.2.1.9). Catalysed by dihydroxy-acid dehydratase: AUW17_05665.
(10) (S)-3-Methyl-2-oxopentanoic acid <=> L-Isoleucine. L-Isoleucine + 2-Oxoglutarate <=> (S)-3-Methyl-2-oxopentanoic acid + L-Glutamate (R02199, EC 2.6.1.42). Catalysed by branched-chain amino acid aminotransferase: AUW17_03310, AUW17_10495.

## Histidine biosynthesis, PRPP => histidine (module M00026, complete in this genome)
(1) 5-Phospho-alpha-D-ribose 1-diphosphate <=> 1-(5-Phospho-D-ribosyl)-ATP. 1-(5-Phospho-D-ribosyl)-ATP + Diphosphate <=> ATP + 5-Phospho-alpha-D-ribose 1-diphosphate (R01071, EC 2.4.2.17). Catalysed by ATP phosphoribosyltransferase: AUW17_07425.
(2) 1-(5-Phospho-D-ribosyl)-ATP <=> Phosphoribosyl-AMP. 1-(5-Phospho-D-ribosyl)-ATP + H2O <=> Phosphoribosyl-AMP + Diphosphate (R04035, EC 3.6.1.31). Catalysed by phosphoribosyl-AMP cyclohydrolase / phosphoribosyl-ATP pyrophosphohydrolase: AUW17_07390.
(3) Phosphoribosyl-AMP <=> 5-(5-Phospho-D-ribosylaminoformimino)-1-(5-phosphoribosyl)-imidazole-4-carboxamide. Phosphoribosyl-AMP + H2O <=> 5-(5-Phospho-D-ribosylaminoformimino)-1-(5-phosphoribosyl)-imidazole-4-carboxamide (R04037, EC 3.5.4.19). Catalysed by phosphoribosyl-AMP cyclohydrolase / phosphoribosyl-ATP pyrophosphohydrolase: AUW17_07390.
(4) 5-(5-Phospho-D-ribosylaminoformimino)-1-(5-phosphoribosyl)-imidazole-4-carboxamide <=> N-(5'-Phospho-D-1'-ribulosylformimino)-5-amino-1-(5''-phospho-D-ribosyl)-4-imidazolecarboxamide (R04640, EC 5.3.1.16). Catalysed by phosphoribosylformimino-5-aminoimidazole carboxamide ribotide isomerase: AUW17_07400.
(5) N-(5'-Phospho-D-1'-ribulosylformimino)-5-amino-1-(5''-phospho-D-ribosyl)-4-imidazolecarboxamide <=> D-erythro-1-(Imidazol-4-yl)glycerol 3-phosphate. N-(5'-Phospho-D-1'-ribulosylformimino)-5-amino-1-(5''-phospho-D-ribosyl)-4-imidazolecarboxamide + L-Glutamine <=> D-erythro-1-(Imidazol-4-yl)glycerol 3-phosphate + 1-(5'-Phosphoribosyl)-5-amino-4-imidazolecarboxamide + L-Glutamate (R04558, EC 4.3.2.10). Catalysed by imidazole glycerol-phosphate synthase subunit HisF: AUW17_07395; imidazole glycerol-phosphate synthase subunit HisH: AUW17_07405.
(6) D-erythro-1-(Imidazol-4-yl)glycerol 3-phosphate <=> 3-(Imidazol-4-yl)-2-oxopropyl phosphate. D-erythro-1-(Imidazol-4-yl)glycerol 3-phosphate <=> 3-(Imidazol-4-yl)-2-oxopropyl phosphate + H2O (R03457, EC 4.2.1.19). Catalysed by imidazoleglycerol-phosphate dehydratase / histidinol-phosphatase: AUW17_07410.
(7) 3-(Imidazol-4-yl)-2-oxopropyl phosphate <=> L-Histidinol phosphate. L-Histidinol phosphate + 2-Oxoglutarate <=> 3-(Imidazol-4-yl)-2-oxopropyl phosphate + L-Glutamate (R03243, EC 2.6.1.9). Catalysed by histidinol-phosphate aminotransferase: AUW17_07415.
(8) L-Histidinol phosphate <=> L-Histidinol. L-Histidinol phosphate + H2O <=> L-Histidinol + Orthophosphate (R03013, EC 3.1.3.15). Catalysed by imidazoleglycerol-phosphate dehydratase / histidinol-phosphatase: AUW17_07410.
(9) L-Histidinol <=> L-Histidinal. L-Histidinol + NAD+ <=> L-Histidinal + NADH + H+ (R03012, EC 1.1.1.23). Catalysed by histidinol dehydrogenase: AUW17_07420.
(10) L-Histidinal <=> L-Histidine. L-Histidinal + H2O + NAD+ <=> L-Histidine + NADH + H+ (R01163, EC 1.1.1.23). Catalysed by histidinol dehydrogenase: AUW17_07420.

## Lysine biosynthesis, DAP aminotransferase pathway, aspartate => lysine (module M00527, complete in this genome)
(1) L-Aspartate <=> 4-Phospho-L-aspartate. ATP + L-Aspartate <=> ADP + 4-Phospho-L-aspartate (R00480, EC 2.7.2.4). Catalysed by aspartate kinase: AUW17_11800; bifunctional aspartokinase / homoserine dehydrogenase 1: AUW17_05550, AUW17_07280.
(2) 4-Phospho-L-aspartate <=> L-Aspartate 4-semialdehyde. L-Aspartate 4-semialdehyde + Orthophosphate + NADP+ <=> 4-Phospho-L-aspartate + NADPH + H+ (R02291, EC 1.2.1.11). Catalysed by aspartate-semialdehyde dehydrogenase: AUW17_00285.
(3) L-Aspartate 4-semialdehyde <=> (2S,4S)-4-Hydroxy-2,3,4,5-tetrahydrodipicolinate. L-Aspartate 4-semialdehyde + Pyruvate <=> (2S,4S)-4-Hydroxy-2,3,4,5-tetrahydrodipicolinate + H2O (R10147, EC 4.3.3.7). Catalysed by 4-hydroxy-tetrahydrodipicolinate synthase: AUW17_07590.
(4) (2S,4S)-4-Hydroxy-2,3,4,5-tetrahydrodipicolinate <=> 2,3,4,5-Tetrahydrodipicolinate. 2,3,4,5-Tetrahydrodipicolinate + NAD+ + H2O <=> (2S,4S)-4-Hydroxy-2,3,4,5-tetrahydrodipicolinate + NADH + H+ (R04198, EC 1.17.1.8). Catalysed by 4-hydroxy-tetrahydrodipicolinate reductase: AUW17_03430. Alternatively: 2,3,4,5-Tetrahydrodipicolinate + NADP+ + H2O <=> (2S,4S)-4-Hydroxy-2,3,4,5-tetrahydrodipicolinate + NADPH + H+ (R04199, EC 1.17.1.8). Catalysed by 4-hydroxy-tetrahydrodipicolinate reductase: AUW17_03430.
(5) 2,3,4,5-Tetrahydrodipicolinate <=> LL-2,6-Diaminoheptanedioate. LL-2,6-Diaminoheptanedioate + 2-Oxoglutarate <=> 2,3,4,5-Tetrahydrodipicolinate + L-Glutamate + H2O (R07613, EC 2.6.1.83). Catalysed by LL-diaminopimelate aminotransferase: AUW17_02205.
(6) LL-2,6-Diaminoheptanedioate <=> meso-2,6-Diaminoheptanedioate (R02735, EC 5.1.1.7). Catalysed by diaminopimelate epimerase: AUW17_07890.
(7) meso-2,6-Diaminoheptanedioate <=> L-Lysine. meso-2,6-Diaminoheptanedioate <=> L-Lysine + CO2 (R00451, EC 4.1.1.20). Catalysed by diaminopimelate decarboxylase: AUW17_05740.

## Tryptophan biosynthesis, chorismate => tryptophan (module M00023, complete in this genome)
(1) Chorismate <=> Anthranilate. Chorismate + Ammonia <=> Anthranilate + Pyruvate + H2O (R00985, EC 4.1.3.27). Catalysed by anthranilate synthase component I: AUW17_09800; anthranilate synthase component II: AUW17_09795. Alternatively: Chorismate + L-Glutamine <=> Anthranilate + Pyruvate + L-Glutamate (R00986, EC 4.1.3.27). Catalysed by anthranilate synthase component I: AUW17_09800; anthranilate synthase component II: AUW17_09795.
(2) Anthranilate <=> N-(5-Phospho-D-ribosyl)anthranilate. N-(5-Phospho-D-ribosyl)anthranilate + Diphosphate <=> Anthranilate + 5-Phospho-alpha-D-ribose 1-diphosphate (R01073, EC 2.4.2.18). Catalysed by anthranilate phosphoribosyltransferase: AUW17_09790.
(3) N-(5-Phospho-D-ribosyl)anthranilate <=> 1-(2-Carboxyphenylamino)-1-deoxy-D-ribulose 5-phosphate (R03509, EC 5.3.1.24). Catalysed by phosphoribosylanthranilate isomerase: AUW17_09780.
(4) 1-(2-Carboxyphenylamino)-1-deoxy-D-ribulose 5-phosphate <=> Indoleglycerol phosphate. 1-(2-Carboxyphenylamino)-1-deoxy-D-ribulose 5-phosphate <=> Indoleglycerol phosphate + CO2 + H2O (R03508, EC 4.1.1.48). Catalysed by indole-3-glycerol phosphate synthase: AUW17_09785.
(5) Indoleglycerol phosphate <=> L-Tryptophan. L-Serine + Indoleglycerol phosphate <=> L-Tryptophan + D-Glyceraldehyde 3-phosphate + H2O (R02722, EC 4.2.1.20). Catalysed by tryptophan synthase alpha chain: AUW17_09770; tryptophan synthase beta chain: AUW17_09775.

## Threonine biosynthesis, aspartate => homoserine => threonine (module M00018, complete in this genome)
(1) L-Aspartate <=> 4-Phospho-L-aspartate. Reaction R00480 (AUW17_11800, AUW17_05550, AUW17_07280), as in step 1 of module M00527.
(2) 4-Phospho-L-aspartate <=> L-Aspartate 4-semialdehyde. Reaction R02291 (AUW17_00285), as in step 2 of module M00527.
(3) L-Aspartate 4-semialdehyde <=> L-Homoserine. L-Homoserine + NAD+ <=> L-Aspartate 4-semialdehyde + NADH + H+ (R01773, EC 1.1.1.3). Catalysed by bifunctional aspartokinase / homoserine dehydrogenase 1: AUW17_05550, AUW17_07280. Alternatively: L-Homoserine + NADP+ <=> L-Aspartate 4-semialdehyde + NADPH + H+ (R01775, EC 1.1.1.3). Catalysed by bifunctional aspartokinase / homoserine dehydrogenase 1: AUW17_05550, AUW17_07280.
(4) L-Homoserine <=> O-Phospho-L-homoserine. ATP + L-Homoserine <=> ADP + O-Phospho-L-homoserine (R01771, EC 2.7.1.39). Catalysed by homoserine kinase: AUW17_07285.
(5) O-Phospho-L-homoserine <=> L-Threonine. O-Phospho-L-homoserine + H2O <=> L-Threonine + Orthophosphate (R01466, EC 4.2.3.1). Catalysed by threonine synthase: AUW17_07290.

## Lycopene biosynthesis, geranylgeranyl-PP => lycopene (module M00097, complete in this genome)
(1) Geranylgeranyl diphosphate <=> Prephytoene diphosphate. 2 Geranylgeranyl diphosphate <=> Diphosphate + Prephytoene diphosphate (R02065, EC 2.5.1.32). Catalysed by 15-cis-phytoene synthase: AUW17_01745.
(2) Prephytoene diphosphate <=> 15-cis-Phytoene. Prephytoene diphosphate <=> Diphosphate + 15-cis-Phytoene (R04218, EC 2.5.1.32). Catalysed by 15-cis-phytoene synthase: AUW17_01745.
(3) 15-cis-Phytoene <=> 15,9'-dicis-Phytofluene. Reaction R09653. No gene is listed for this step.
(4) 15,9'-dicis-Phytofluene <=> 9,15,9'-tricis-zeta-Carotene. Reaction R09654. No gene is listed for this step.
(5) 9,15,9'-tricis-zeta-Carotene <=> 9,9'-dicis-zeta-Carotene. Reaction R09655. No gene is listed for this step.
(6) 9,9'-dicis-zeta-Carotene <=> 7,9,9'-tricis-Neurosporene. Reaction R09656. No gene is listed for this step.
(7) 7,9,9'-tricis-Neurosporene <=> 7,9,7',9'-tetracis-Lycopene. Reaction R09658. No gene is listed for this step.
(8) 7,9,7',9'-tetracis-Lycopene <=> Lycopene. Reaction R07512. No gene is listed for this step.
(9) From the product of step 2: 15-cis-Phytoene <=> all-trans-Phytofluene. 15-cis-Phytoene + Acceptor <=> all-trans-Phytofluene + Reduced acceptor (R09692, EC 1.3.99.28, 1.3.99.29, 1.3.99.31). Catalysed by phytoene desaturase: AUW17_01740.
(10) all-trans-Phytofluene <=> all-trans-zeta-Carotene. all-trans-Phytofluene + Acceptor <=> all-trans-zeta-Carotene + Reduced acceptor (R04787, EC 1.3.99.28, 1.3.99.29, 1.3.99.31). Catalysed by phytoene desaturase: AUW17_01740.
(11) all-trans-zeta-Carotene <=> all-trans-Neurosporene. all-trans-zeta-Carotene + Reduced acceptor + Oxygen <=> all-trans-Neurosporene + 2 H2O + Acceptor (R04798, EC 1.3.99.26, 1.3.99.28, 1.3.99.31). Catalysed by phytoene desaturase: AUW17_01740.
(12) all-trans-Neurosporene <=> Lycopene. all-trans-Neurosporene + Reduced acceptor + Oxygen <=> Lycopene + Acceptor + 2 H2O (R04800, EC 1.3.99.26, 1.3.99.31). Catalysed by phytoene desaturase: AUW17_01740.

## Leucine biosynthesis, 2-oxoisovalerate => 2-oxoisocaproate (module M00432, complete in this genome)
(1) 3-Methyl-2-oxobutanoic acid + Acetyl-CoA <=> alpha-Isopropylmalate. alpha-Isopropylmalate + CoA <=> Acetyl-CoA + 3-Methyl-2-oxobutanoic acid + H2O (R01213, EC 2.3.3.13). Catalysed by 2-isopropylmalate synthase: AUW17_05635.
(2) alpha-Isopropylmalate <=> (2R,3S)-3-Isopropylmalate. alpha-Isopropylmalate <=> 2-Isopropylmaleate + H2O (R03968, EC 4.2.1.33). Catalysed by 3-isopropylmalate/(R)-2-methylmalate dehydratase large subunit: AUW17_05640; 3-isopropylmalate/(R)-2-methylmalate dehydratase small subunit: AUW17_05645. Then: (2R,3S)-3-Isopropylmalate <=> 2-Isopropylmaleate + H2O (R04001, EC 4.2.1.33). Catalysed by 3-isopropylmalate/(R)-2-methylmalate dehydratase large subunit: AUW17_05640; 3-isopropylmalate/(R)-2-methylmalate dehydratase small subunit: AUW17_05645.
(3) (2R,3S)-3-Isopropylmalate => 4-Methyl-2-oxopentanoate. (2R,3S)-3-Isopropylmalate + NAD+ <=> (2S)-2-Isopropyl-3-oxosuccinate + NADH + H+ (R04426, EC 1.1.1.85). Catalysed by 3-isopropylmalate dehydrogenase: AUW17_05650. Then: 4-Methyl-2-oxopentanoate + CO2 <=> (2S)-2-Isopropyl-3-oxosuccinate (R01652). Non-enzymatic.

## dTDP-L-Rha biosynthesis, Glc-1P => dTDP-L-Rha (module M00793, complete in this genome)
(1) D-Glucose 1-phosphate <=> dTDP-glucose. dTTP + D-Glucose 1-phosphate <=> Diphosphate + dTDP-glucose (R02328, EC 2.7.7.24). Catalysed by glucose-1-phosphate thymidylyltransferase: AUW17_00460, AUW17_02425.
(2) dTDP-glucose <=> dTDP-4-oxo-6-deoxy-D-glucose. dTDP-glucose <=> dTDP-4-oxo-6-deoxy-D-glucose + H2O (R06513, EC 4.2.1.46). Catalysed by dTDP-glucose 4,6-dehydratase: AUW17_02435.
(3) dTDP-4-oxo-6-deoxy-D-glucose <=> dTDP-4-dehydro-beta-L-rhamnose (R06514, EC 5.1.3.13). Catalysed by dTDP-4-dehydrorhamnose 3,5-epimerase: AUW17_02430.
(4) dTDP-4-dehydro-beta-L-rhamnose <=> dTDP-L-rhamnose. dTDP-L-rhamnose + NADP+ <=> dTDP-4-dehydro-beta-L-rhamnose + NADPH + H+ (R02777, EC 1.1.1.133). Catalysed by dTDP-4-dehydrorhamnose reductase: AUW17_09410.

## C10-C20 isoprenoid biosynthesis, bacteria (module M00364, complete in this genome)
(1) Dimethylallyl diphosphate + Isopentenyl diphosphate <=> Geranyl diphosphate. Dimethylallyl diphosphate + Isopentenyl diphosphate <=> Diphosphate + Geranyl diphosphate (R01658, EC 2.5.1.1). Catalysed by geranylgeranyl diphosphate synthase, type II: AUW17_10865.
(2) Geranyl diphosphate + Isopentenyl diphosphate <=> trans,trans-Farnesyl diphosphate. Geranyl diphosphate + Isopentenyl diphosphate <=> Diphosphate + trans,trans-Farnesyl diphosphate (R02003, EC 2.5.1.10). Catalysed by geranylgeranyl diphosphate synthase, type II: AUW17_10865.
(3) trans,trans-Farnesyl diphosphate + Isopentenyl diphosphate <=> Geranylgeranyl diphosphate. trans,trans-Farnesyl diphosphate + Isopentenyl diphosphate <=> Diphosphate + Geranylgeranyl diphosphate (R02061, EC 2.5.1.29). Catalysed by geranylgeranyl diphosphate synthase, type II: AUW17_10865.

## Heme biosynthesis, plants and bacteria, glutamate => heme (module M00121, partly present)
(1) L-Glutamate <=> L-Glutamyl-tRNA(Glu). tRNA(Glu) + L-Glutamate + ATP <=> L-Glutamyl-tRNA(Glu) + Diphosphate + AMP (R05578, EC 6.1.1.17). Catalysed by glutamyl-tRNA synthetase: AUW17_00055.
(2) L-Glutamyl-tRNA(Glu) <=> (S)-4-Amino-5-oxopentanoate. L-Glutamyl-tRNA(Glu) + NADPH + H+ <=> (S)-4-Amino-5-oxopentanoate + tRNA(Glu) + NADP+ (R04109, EC 1.2.1.70). Catalysed by glutamyl-tRNA reductase: AUW17_04535.
(3) (S)-4-Amino-5-oxopentanoate <=> 5-Aminolevulinate. 5-Aminolevulinate <=> (S)-4-Amino-5-oxopentanoate (R02272, EC 5.4.3.8). Catalysed by glutamate-1-semialdehyde 2,1-aminomutase: AUW17_04550.
(4) 5-Aminolevulinate <=> Porphobilinogen. 2 5-Aminolevulinate <=> Porphobilinogen + 2 H2O (R00036, EC 4.2.1.24). Catalysed by porphobilinogen synthase: AUW17_04545.
(5) Porphobilinogen <=> Hydroxymethylbilane. 4 Porphobilinogen + H2O <=> Hydroxymethylbilane + 4 Ammonia (R00084, EC 2.5.1.61). Catalysed by hydroxymethylbilane synthase: AUW17_04540.
(6) Hydroxymethylbilane <=> Uroporphyrinogen III. Hydroxymethylbilane <=> Uroporphyrinogen III + H2O (R03165, EC 4.2.1.75). Catalysed by uroporphyrinogen-III synthase: AUW17_00825.
(7) Uroporphyrinogen III <=> Coproporphyrinogen III. Uroporphyrinogen III <=> Coproporphyrinogen III + 4 CO2 (R03197, EC 4.1.1.37). Catalysed by uroporphyrinogen decarboxylase: hemE (AUW17_04555).
(8) Coproporphyrinogen III <=> Protoporphyrinogen IX. Coproporphyrinogen III + Oxygen <=> Protoporphyrinogen IX + 2 CO2 + 2 H2O (R03220, EC 1.3.3.3). Catalysed by coproporphyrinogen III oxidase: AUW17_04570. Alternatively: Coproporphyrinogen III + 2 S-Adenosyl-L-methionine <=> Protoporphyrinogen IX + 2 CO2 + 2 L-Methionine + 2 5'-Deoxyadenosine (R06895, EC 1.3.98.3). Catalysed by oxygen-independent coproporphyrinogen III oxidase: AUW17_09280.
(9) Protoporphyrinogen IX => Protoporphyrin. Reaction R03222 or R09489 or R12605. No gene is listed for this step.
(10) Protoporphyrin <=> Heme. Protoporphyrin + Fe2+ <=> Heme + 2 H+ (R00310, EC 4.98.1.1). Catalysed by protoporphyrin/coproporphyrin ferrochelatase: AUW17_04520.

## Riboflavin biosynthesis, plants and bacteria, GTP => riboflavin/FMN/FAD (module M00125, partly present)
(1) GTP <=> 2,5-Diamino-6-(5-phospho-D-ribosylamino)pyrimidin-4(3H)-one. GTP + 4 H2O <=> Formate + 2,5-Diamino-6-(5-phospho-D-ribosylamino)pyrimidin-4(3H)-one + 2 Orthophosphate (R00425, EC 3.5.4.25). Catalysed by 3,4-dihydroxy 2-butanone 4-phosphate synthase / GTP cyclohydrolase II: AUW17_08050.
(2) 2,5-Diamino-6-(5-phospho-D-ribosylamino)pyrimidin-4(3H)-one <=> 5-Amino-6-(5'-phosphoribosylamino)uracil. 2,5-Diamino-6-(5-phospho-D-ribosylamino)pyrimidin-4(3H)-one + H2O <=> 5-Amino-6-(5'-phosphoribosylamino)uracil + Ammonia (R03459, EC 3.5.4.26). Catalysed by diaminohydroxyphosphoribosylaminopyrimidine deaminase / 5-amino-6-(5-phosphoribosylamino)uracil reductase: AUW17_06265.
(3) 5-Amino-6-(5'-phosphoribosylamino)uracil <=> 5-Amino-6-(5'-phospho-D-ribitylamino)uracil. 5-Amino-6-(5'-phospho-D-ribitylamino)uracil + NADP+ <=> 5-Amino-6-(5'-phosphoribosylamino)uracil + NADPH + H+ (R03458, EC 1.1.1.193). Catalysed by diaminohydroxyphosphoribosylaminopyrimidine deaminase / 5-amino-6-(5-phosphoribosylamino)uracil reductase: AUW17_06265.
(4) 5-Amino-6-(5'-phospho-D-ribitylamino)uracil <=> 5-Amino-6-(1-D-ribitylamino)uracil. Reaction R07280. No gene is listed for this step.
(5) New starting compound: D-Ribulose 5-phosphate <=> L-3,4-Dihydroxybutan-2-one 4-phosphate. D-Ribulose 5-phosphate <=> L-3,4-Dihydroxybutan-2-one 4-phosphate + Formate (R07281, EC 4.1.99.12). Catalysed by 3,4-dihydroxy 2-butanone 4-phosphate synthase / GTP cyclohydrolase II: AUW17_08050.
(6) 5-Amino-6-(1-D-ribitylamino)uracil + L-3,4-Dihydroxybutan-2-one 4-phosphate <=> 6,7-Dimethyl-8-(D-ribityl)lumazine. 5-Amino-6-(1-D-ribitylamino)uracil + L-3,4-Dihydroxybutan-2-one 4-phosphate <=> 6,7-Dimethyl-8-(D-ribityl)lumazine + 2 H2O + Orthophosphate (R04457, EC 2.5.1.78). Catalysed by 6,7-dimethyl-8-ribityllumazine synthase: AUW17_03630.
(7) 6,7-Dimethyl-8-(D-ribityl)lumazine <=> Riboflavin. 2 6,7-Dimethyl-8-(D-ribityl)lumazine <=> Riboflavin + 5-Amino-6-(1-D-ribitylamino)uracil (R00066, EC 2.5.1.9). Catalysed by riboflavin synthase: AUW17_10880.
(8) Riboflavin <=> FMN. ATP + Riboflavin <=> ADP + FMN (R00549, EC 2.7.1.26). Catalysed by riboflavin kinase / FMN adenylyltransferase: AUW17_12285.
(9) FMN <=> FAD. ATP + FMN <=> Diphosphate + FAD (R00161, EC 2.7.7.2). Catalysed by riboflavin kinase / FMN adenylyltransferase: AUW17_12285.

## Menaquinone biosynthesis, chorismate (+ polyprenyl-PP) => menaquinol (module M00116, partly present)
(1) Chorismate <=> Isochorismate (R01717, EC 5.4.4.2). Catalysed by isochorismate synthase: AUW17_04340.
(2) Isochorismate <=> 2-Succinyl-5-enolpyruvyl-6-hydroxy-3-cyclohexene-1-carboxylate. Isochorismate + 2-Oxoglutarate <=> 2-Succinyl-5-enolpyruvyl-6-hydroxy-3-cyclohexene-1-carboxylate + CO2 (R08165, EC 2.2.1.9). Catalysed by 2-succinyl-5-enolpyruvyl-6-hydroxy-3-cyclohexene-1-carboxylate synthase: AUW17_03665.
(3) 2-Succinyl-5-enolpyruvyl-6-hydroxy-3-cyclohexene-1-carboxylate <=> (1R,6R)-6-Hydroxy-2-succinylcyclohexa-2,4-diene-1-carboxylate. Reaction R08166. No gene is listed for this step.
(4) (1R,6R)-6-Hydroxy-2-succinylcyclohexa-2,4-diene-1-carboxylate <=> 2-Succinylbenzoate. Reaction R04031. No gene is listed for this step.
(5) 2-Succinylbenzoate <=> 2-Succinylbenzoyl-CoA. ATP + 2-Succinylbenzoate + CoA <=> AMP + Diphosphate + 2-Succinylbenzoyl-CoA (R04030, EC 6.2.1.26). Catalysed by o-succinylbenzoate---CoA ligase: AUW17_04040.
(6) 2-Succinylbenzoyl-CoA <=> 1,4-Dihydroxy-2-naphthoyl-CoA. 2-Succinylbenzoyl-CoA <=> 1,4-Dihydroxy-2-naphthoyl-CoA + H2O (R07263, EC 4.1.3.36). Catalysed by naphthoate synthase: AUW17_03680.
(7) 1,4-Dihydroxy-2-naphthoyl-CoA <=> 1,4-Dihydroxy-2-naphthoate. 1,4-Dihydroxy-2-naphthoyl-CoA + H2O <=> 1,4-Dihydroxy-2-naphthoate + CoA (R07262, EC 3.1.2.28). Catalysed by 1,4-dihydroxy-2-naphthoyl-CoA hydrolase: AUW17_04345.
(8) 1,4-Dihydroxy-2-naphthoate + all-trans-Polyprenyl diphosphate <=> Demethylmenaquinol. all-trans-Polyprenyl diphosphate + 1,4-Dihydroxy-2-naphthoate <=> Demethylmenaquinol + Diphosphate + CO2 (R10757, EC 2.5.1.74). Catalysed by 1,4-dihydroxy-2-naphthoate polyprenyltransferase: AUW17_04015.
(9) Demethylmenaquinol <=> Menaquinol. Demethylmenaquinol + S-Adenosyl-L-methionine <=> Menaquinol + S-Adenosyl-L-homocysteine (R09736, EC 2.1.1.163). Catalysed by demethylmenaquinone methyltransferase / 2-methoxy-6-polyprenyl-1,4-benzoquinol methylase: AUW17_01450.

## Siroheme biosynthesis, glutamyl-tRNA => siroheme (module M00846, partly present)
(1) L-Glutamyl-tRNA(Glu) <=> (S)-4-Amino-5-oxopentanoate. Reaction R04109 (AUW17_04535), as in step 2 of module M00121.
(2) (S)-4-Amino-5-oxopentanoate <=> 5-Aminolevulinate. Reaction R02272 (AUW17_04550), as in step 3 of module M00121.
(3) 5-Aminolevulinate <=> Porphobilinogen. Reaction R00036 (AUW17_04545), as in step 4 of module M00121.
(4) Porphobilinogen <=> Hydroxymethylbilane. Reaction R00084 (AUW17_04540), as in step 5 of module M00121.
(5) Hydroxymethylbilane <=> Uroporphyrinogen III. Reaction R03165 (AUW17_00825), as in step 6 of module M00121.
(6) Uroporphyrinogen III <=> Precorrin 2. 2 S-Adenosyl-L-methionine + Uroporphyrinogen III <=> 2 S-Adenosyl-L-homocysteine + Precorrin 2 (R03194, EC 2.1.1.107). Catalysed by uroporphyrin-III C-methyltransferase: AUW17_05590.
(7) Precorrin 2 <=> Sirohydrochlorin. Precorrin 2 + NAD+ <=> Sirohydrochlorin + NADH + H+ (R03947, EC 1.3.1.76). Catalysed by precorrin-2 dehydrogenase: AUW17_05595.
(8) Sirohydrochlorin <=> Siroheme. Reaction R02864. No gene is listed for this step.

## Shikimate pathway, phosphoenolpyruvate + erythrose-4P => chorismate (module M00022, partly present)
(1) Phosphoenolpyruvate + D-Erythrose 4-phosphate <=> 2-Dehydro-3-deoxy-D-arabino-heptonate 7-phosphate. Reaction R01826. No gene is listed for this step.
(2) 2-Dehydro-3-deoxy-D-arabino-heptonate 7-phosphate <=> 3-Dehydroquinate. 2-Dehydro-3-deoxy-D-arabino-heptonate 7-phosphate <=> 3-Dehydroquinate + Orthophosphate (R03083, EC 4.2.3.4). Catalysed by 3-dehydroquinate synthase: AUW17_07445.
(3) 3-Dehydroquinate <=> 3-Dehydroshikimate. 3-Dehydroquinate <=> 3-Dehydroshikimate + H2O (R03084, EC 4.2.1.10). Catalysed by 3-dehydroquinate dehydratase II: AUW17_04940.
(4) 3-Dehydroshikimate <=> Shikimate. Reaction R02413. No gene is listed for this step.
(5) Shikimate <=> Shikimate 3-phosphate. ATP + Shikimate <=> ADP + Shikimate 3-phosphate (R02412, EC 2.7.1.71). Catalysed by shikimate kinase: AUW17_06045.
(6) Shikimate 3-phosphate <=> 5-O-(1-Carboxyvinyl)-3-phosphoshikimate. Phosphoenolpyruvate + Shikimate 3-phosphate <=> Orthophosphate + 5-O-(1-Carboxyvinyl)-3-phosphoshikimate (R03460, EC 2.5.1.19). Catalysed by 3-phosphoshikimate 1-carboxyvinyltransferase: AUW17_10390.
(7) 5-O-(1-Carboxyvinyl)-3-phosphoshikimate <=> Chorismate. 5-O-(1-Carboxyvinyl)-3-phosphoshikimate <=> Chorismate + Orthophosphate (R01714, EC 4.2.3.5). Catalysed by chorismate synthase: AUW17_09990.

## Glyoxylate cycle (module M00012, partly present)
(1) Acetyl-CoA + Oxaloacetate <=> Citrate. Citrate + CoA <=> Acetyl-CoA + H2O + Oxaloacetate (R00351, EC 2.3.3.1). Catalysed by citrate synthase: gltA (AUW17_04145).
(2) Citrate <=> cis-Aconitate. Citrate <=> cis-Aconitate + H2O (R01325, EC 4.2.1.3). Catalysed by aconitate hydratase: AUW17_06005; aconitate hydratase 2 / 2-methylisocitrate dehydratase: AUW17_05990.
(3) cis-Aconitate <=> Isocitrate. Isocitrate <=> cis-Aconitate + H2O (R01900, EC 4.2.1.3). Catalysed by aconitate hydratase: AUW17_06005; aconitate hydratase 2 / 2-methylisocitrate dehydratase: AUW17_05990.
(4) Isocitrate <=> Glyoxylate. Reaction R00479. No gene is listed for this step.
(5) Acetyl-CoA + Glyoxylate => (S)-Malate. Reaction R00472 or R00473 then R10612. No gene is listed for this step.
(6) (S)-Malate <=> Oxaloacetate. (S)-Malate + NAD+ <=> Oxaloacetate + NADH + H+ (R00342, EC 1.1.1.37). Catalysed by malate dehydrogenase: AUW17_09825.

## Pantothenate biosynthesis, valine/L-aspartate => pantothenate (module M00119, partly present)
(1) L-Valine <=> 3-Methyl-2-oxobutanoic acid. Reaction R01214 (AUW17_03310, AUW17_10495), as in step 5 of module M00019.
(2) 3-Methyl-2-oxobutanoic acid <=> 2-Dehydropantoate. 5,10-Methylenetetrahydrofolate + 3-Methyl-2-oxobutanoic acid + H2O <=> Tetrahydrofolate + 2-Dehydropantoate (R01226, EC 2.1.2.11). Catalysed by 3-methyl-2-oxobutanoate hydroxymethyltransferase: AUW17_01240.
(3) 2-Dehydropantoate <=> (R)-Pantoate. Reaction R02472. No gene is listed for this step.
(4) New starting compound: L-Aspartate <=> beta-Alanine. L-Aspartate <=> beta-Alanine + CO2 (R00489, EC 4.1.1.11). Catalysed by aspartate 1-decarboxylase: AUW17_11575.
(5) (R)-Pantoate + beta-Alanine <=> Pantothenate. ATP + (R)-Pantoate + beta-Alanine <=> AMP + Diphosphate + Pantothenate (R02473, EC 6.3.2.1). Catalysed by pantoate--beta-alanine ligase: AUW17_11580.

## C5 isoprenoid biosynthesis, mevalonate pathway (module M00095, partly present)
(1) Acetyl-CoA <=> Acetoacetyl-CoA. 2 Acetyl-CoA <=> CoA + Acetoacetyl-CoA (R00238, EC 2.3.1.16, 2.3.1.9). Catalysed by acetyl-CoA C-acetyltransferase: AUW17_09910; acetyl-CoA acyltransferase: AUW17_09545.
(2) Acetoacetyl-CoA + Acetyl-CoA <=> (S)-3-Hydroxy-3-methylglutaryl-CoA. Reaction R01978. No gene is listed for this step.
(3) (S)-3-Hydroxy-3-methylglutaryl-CoA <=> (R)-Mevalonate. Reaction R02082. No gene is listed for this step.
(4) (R)-Mevalonate <=> (R)-5-Phosphomevalonate. ATP + (R)-Mevalonate <=> ADP + (R)-5-Phosphomevalonate (R02245, EC 2.7.1.36). Catalysed by mevalonate kinase: AUW17_10755.
(5) (R)-5-Phosphomevalonate <=> (R)-5-Diphosphomevalonate. Reaction R03245. No gene is listed for this step.
(6) (R)-5-Diphosphomevalonate <=> Isopentenyl diphosphate. ATP + (R)-5-Diphosphomevalonate <=> ADP + Orthophosphate + Isopentenyl diphosphate + CO2 (R01121, EC 4.1.1.33). Catalysed by diphosphomevalonate decarboxylase: AUW17_10745.
(7) Isopentenyl diphosphate <=> Dimethylallyl diphosphate (R01123, EC 5.3.3.2). Catalysed by isopentenyl-diphosphate Delta-isomerase: AUW17_03855.

## Phenylalanine biosynthesis, chorismate => phenylpyruvate => phenylalanine (module M00024, partly present)
(1) Chorismate <=> Prephenate (R01715, EC 5.4.99.5). Catalysed by chorismate mutase: AUW17_02195.
(2) Prephenate <=> Phenylpyruvate. Prephenate <=> Phenylpyruvate + H2O + CO2 (R01373, EC 4.2.1.51). Catalysed by prephenate dehydratase: AUW17_02210.
(3) Phenylpyruvate <=> L-Phenylalanine. L-Phenylalanine + 2-Oxoglutarate <=> Phenylpyruvate + L-Glutamate (R00694, EC 2.6.1.1, 2.6.1.9). Catalysed by aspartate aminotransferase: AUW17_06785, AUW17_12190; histidinol-phosphate aminotransferase: AUW17_07415.

## Zeaxanthin biosynthesis, lycopene => beta-carotene => zeaxanthin (module M01045, partly present)
(1) Lycopene <=> gamma-Carotene. Reaction R05341. No gene is listed for this step.
(2) gamma-Carotene <=> beta-Carotene. Reaction R03824. No gene is listed for this step.
(3) beta-Carotene <=> beta-Cryptoxanthin. beta-Carotene + 2 Reduced ferredoxin + H+ + Oxygen <=> beta-Cryptoxanthin + 2 Oxidized ferredoxin + H2O (R07558, EC 1.14.15.24). Catalysed by beta-carotene 3-hydroxylase: AUW17_01750.
(4) beta-Cryptoxanthin <=> Zeaxanthin. beta-Cryptoxanthin + 2 Reduced ferredoxin + H+ + Oxygen <=> Zeaxanthin + 2 Oxidized ferredoxin + H2O (R07559, EC 1.14.15.24). Catalysed by beta-carotene 3-hydroxylase: AUW17_01750.

## Further reactions
3-Oxo-OPC8-CoA <=> OPC6-CoA. OPC6-CoA + Acetyl-CoA <=> CoA + 3-Oxo-OPC8-CoA (R07891, EC 2.3.1.16). Catalysed by acetyl-CoA acyltransferase: AUW17_09545.
3-Oxo-OPC6-CoA <=> OPC4-CoA. OPC4-CoA + Acetyl-CoA <=> CoA + 3-Oxo-OPC6-CoA (R07895, EC 2.3.1.16). Catalysed by acetyl-CoA acyltransferase: AUW17_09545.
3-Oxo-OPC4-CoA <=> (+)-7-Isojasmonic acid CoA. (+)-7-Isojasmonic acid CoA + Acetyl-CoA <=> CoA + 3-Oxo-OPC4-CoA (R07899, EC 2.3.1.16). Catalysed by acetyl-CoA acyltransferase: AUW17_09545.
(S)-3-Hydroxy-3-methylglutaryl-CoA <=> (R)-Mevalonate. (R)-Mevalonate + CoA + 2 NAD+ <=> (S)-3-Hydroxy-3-methylglutaryl-CoA + 2 NADH + 2 H+ (R02081, EC 1.1.1.88). Catalysed by hydroxymethylglutaryl-CoA reductase: AUW17_10690.
Glycine <=> L-Serine. 5,10-Methylenetetrahydrofolate + Glycine + H2O <=> Tetrahydrofolate + L-Serine (R00945, EC 2.1.2.1). Catalysed by glycine hydroxymethyltransferase: glyA (AUW17_06115).
Glycine <=> Ammonia. Glycine + Tetrahydrofolate + NAD+ <=> 5,10-Methylenetetrahydrofolate + Ammonia + CO2 + NADH + H+ (R01221, EC 1.4.1.27). Catalysed by glycine cleavage system P protein (glycine dehydrogenase): AUW17_08615; dihydrolipoyl dehydrogenase: AUW17_08090, AUW17_10200; glycine cleavage system T protein (aminomethyltransferase): AUW17_04825; glycine cleavage system H protein: AUW17_00810.
